Purine and Pyrimidine Biosynthesis in an organism or community that the file does not name
Subsystem of YT_bin_37_pep (JianfengLiu1/Biohydrogen_GEMs_iMeta), a genome-scale metabolic model of an organism or community that the file does not name. It holds 18 reactions and 13 genes.
The model file names no subsystems; reactions are grouped by the subsystem or pathway that their identifiers have in BiGG, VMH, KEGG or MetaCyc, so a group may be only a fragment of its pathway.

1. Adenylosuccinate synthase, EC 6.3.4.4
   L-Aspartate + GTP + IMP => N6-(1,2-Dicarboxyethyl)-AMP + GDP + 2 H+ + Phosphate  (cytosol)
   Genes: YT_bin_37_GM001231
   Rhea 15753, 15754; KEGG R01135; MetaNetX MNXR95495

2. Adenylsuccinate lyase, EC 4.3.2.2
   N6-(1,2-Dicarboxyethyl)-AMP <=> AMP + Fumarate  (cytosol)
   Genes: YT_bin_37_GM001248
   Rhea 16853, 16854; KEGG R01083; MetaNetX MNXR95493

3. Adenylosuccinate lyase, EC 4.3.2.2
   (S)-2-[5-Amino-1-(5-phospho-D-ribosyl)imidazole-4-carboxamido]succinate <=> 5-Amino-1-(5-Phospho-D-ribosyl)imidazole-4-carboxamide + Fumarate  (cytosol)
   Rhea http://identifiers.org/rhea/23920,http://identifiers.org/rhea/23921,http://identifiers.org/rhea/23922,http://identifiers.org/rhea/23923

4. Aspartate carbamoyltransferase, EC 2.1.3.2
   L-Aspartate + Carbamoyl phosphate => N-Carbamoyl-L-aspartate + H+ + Phosphate  (cytosol)
   Genes: YT_bin_37_GM000958 and YT_bin_37_GM000959
   Rhea 20013, 20014; KEGG R01397; MetaNetX MNXR96080

5. Dihydroorotase, EC 3.5.2.3
   (S)-Dihydroorotate + H2O <=> N-Carbamoyl-L-aspartate + H+  (cytosol)
   Rhea 24296, 24297; KEGG R01993; MetaNetX MNXR97428

6. CTP synthase (glutamine), EC 6.3.4.2
   ATP + L-Glutamine + H2O + UTP => ADP + CTP + L-Glutamate + 2 H+ + Phosphate  (cytosol)
   Genes: YT_bin_37_GM000260
   Rhea 26426, 26427; KEGG R00573; MetaNetX MNXR96945

7. IMP dehydrogenase, EC 1.1.1.205
   H2O + IMP + NAD+ => H+ + NADH + Xanthosine 5'-phosphate  (cytosol)
   Genes: YT_bin_37_GM000655
   Rhea 11708, 11709; KEGG R01130; MetaNetX MNXR100830

8. GMP synthase, EC 6.3.5.2
   ATP + Ammonium + Xanthosine 5'-phosphate => AMP + GMP + 2 H+ + Diphosphate  (cytosol)
   Genes: YT_bin_37_GM001424
   Rhea 18301, 18302; KEGG R01230; MetaNetX MNXR100383

9. Guanylate kinase  GMPdATP, EC 2.7.4.8
   DATP + GMP <=> DADP + GDP  (cytosol)
   Genes: YT_bin_37_GM000094
   MetaNetX MNXR100145

10. GMP synthase, EC 6.3.5.2
   ATP + L-Glutamine + H2O + Xanthosine 5'-phosphate => AMP + L-Glutamate + GMP + 2 H+ + Diphosphate  (cytosol)
   Genes: YT_bin_37_GM001424
   Rhea 11680, 11681; KEGG R01231; MetaNetX MNXR100384

11. Orotidine-5'-phosphate decarboxylase, EC 4.1.1.23
   H+ + Orotidine 5'-phosphate => CO2 + UMP  (cytosol)
   Genes: YT_bin_37_GM000956
   Rhea 11596, 11597; KEGG R00965; MetaNetX MNXR102190

12. Orotate phosphoribosyltransferase, EC 2.4.2.10
   Orotidine 5'-phosphate + Diphosphate <=> Orotate + 5-Phospho-alpha-D-ribose 1-diphosphate  (cytosol)
   Genes: YT_bin_37_GM000446 or YT_bin_37_GM000957
   Rhea 10380, 10381; KEGG R01870; MetaNetX MNXR102231

13. YUMP synthetase
   Alpha-D-Ribose 5-phosphate + Uracil <=> H2O + Pseudouridine 5 phosphate  (cytosol)
   Genes: YT_bin_37_GM000738 or YT_bin_37_GM000759
   MetaNetX MNXR103310

14. Phosphoribosylglycinamide synthase, EC 6.3.4.13
   5-Phospho-beta-D-ribosylamine + ATP + Glycine => ADP + N1-(5-Phospho-D-ribosyl)glycinamide + H+ + Phosphate  (cytosol)

15. GAR transformylase-T, EC 2.1.2, 2.1.2.-
   N1-(5-Phospho-D-ribosyl)glycinamide + ATP + Formate => N2-Formyl-N1-(5-phospho-D-ribosyl)glycinamide + ADP + H+ + Phosphate  (cytosol)
   Rhea http://identifiers.org/rhea/24829,http://identifiers.org/rhea/24830,http://identifiers.org/rhea/24831,http://identifiers.org/rhea/24832

16. Phosphoribosylformylglycinamidine synthase, EC 6.3.5.3
   ATP + N2-Formyl-N1-(5-phospho-D-ribosyl)glycinamide + L-Glutamine + H2O => 2-(Formamido)-N1-(5-phospho-D-ribosyl)acetamidine + ADP + L-Glutamate + H+ + Phosphate  (cytosol)
   Rhea http://identifiers.org/rhea/17129,http://identifiers.org/rhea/17130,http://identifiers.org/rhea/17131,http://identifiers.org/rhea/17132

17. IMP cyclohydrolase, EC 2.1.2.3, 3.5.4.10
   H2O + IMP <=> 5-Formamido-1-(5-phospho-D-ribosyl)imidazole-4-carboxamide  (cytosol)
   Rhea http://identifiers.org/rhea/18445,http://identifiers.org/rhea/18446,http://identifiers.org/rhea/18447,http://identifiers.org/rhea/18448

18. Phosphoribosylaminoimidazolesuccinocarboxamide synthase, EC 6.3.2.6
   5-amino-1-(5-phospho-D-ribosyl)imidazole-4-carboxylate + L-Aspartate + ATP => (S)-2-[5-Amino-1-(5-phospho-D-ribosyl)imidazole-4-carboxamido]succinate + ADP + H+ + Phosphate  (cytosol)
   Rhea http://identifiers.org/rhea/22628,http://identifiers.org/rhea/22629,http://identifiers.org/rhea/22630,http://identifiers.org/rhea/22631

Genes: YT_bin_37_GM001248, YT_bin_37_GM001231, YT_bin_37_GM000958, YT_bin_37_GM000959, YT_bin_37_GM000260, YT_bin_37_GM000094, YT_bin_37_GM001424, YT_bin_37_GM000655, YT_bin_37_GM000956, YT_bin_37_GM000446, YT_bin_37_GM000957, YT_bin_37_GM000738, YT_bin_37_GM000759